One subsystem of Model Exported from COBRA Toolbox (SysBioChalmers/workshops), a genome-scale metabolic model of Saccharomyces cerevisiae S288C: 1074 reactions and 211 genes (part 3 of 6).
The model file names no subsystems; reactions are grouped by the subsystem or pathway that their identifiers have in BiGG, VMH, KEGG or MetaCyc, so a group may be only a fragment of its pathway.

460. PRPP transport
   PRPP [cytoplasm] <-> PRPP [mitochondrion]

461. pyrophosphate transport
   diphosphate [cytoplasm] <-> diphosphate [mitochondrion]

462. quinolinate transport
   quinolinate [cytoplasm] <-> quinolinate [mitochondrion]

463. reduced thioredoxin transport
   TRX1 [cytoplasm] <-> TRX1 [peroxisome]

464. riboflavin transport
   riboflavin [extracellular] -> riboflavin [cytoplasm]

465. riboflavin transport
   riboflavin [cytoplasm] -> riboflavin [mitochondrion]

466. ribose transporter
   D-ribose [extracellular] -> D-ribose [cytoplasm]

467. S-adenosyl-L-homocysteine transport
   S-adenosyl-L-homocysteine [cytoplasm] <-> S-adenosyl-L-homocysteine [mitochondrion]

468. squalene transport
   squalene [cytoplasm] <-> squalene [endoplasmic reticulum]

469. squalene-2,3-epoxide transport
   (S)-2,3-epoxysqualene [endoplasmic reticulum] <-> (S)-2,3-epoxysqualene [cytoplasm]

470. succinate transport
   succinate [extracellular] <-> succinate [cytoplasm]

471. succinate transport
   phosphate [mitochondrion] + succinate [cytoplasm] -> phosphate [cytoplasm] + succinate [mitochondrion]
   Genes: DIC1 [YLR348C]

472. succinate-fumarate transport
   fumarate [mitochondrion] + succinate [cytoplasm] -> fumarate [cytoplasm] + succinate [mitochondrion]
   Genes: SFC1 [YJR095W]

473. thymidine transport
   thymidine [extracellular] -> thymidine [cytoplasm]

474. trehalose vacuolar transport
   trehalose [cytoplasm] <-> trehalose [vacuole]

475. tryptophol transport
   tryptophol [cytoplasm] <-> tryptophol [extracellular]

476. tryptophol transport
   tryptophol [cytoplasm] <-> tryptophol [mitochondrion]

477. water diffusion
   H2O [cytoplasm] <-> H2O [endoplasmic reticulum]

478. water diffusion
   H2O [cytoplasm] <-> H2O [golgi]

479. water diffusion
   H2O [cytoplasm] <-> H2O [mitochondrion]

480. water diffusion
   H2O [cytoplasm] <-> H2O [nucleus]

481. water diffusion
   H2O [cytoplasm] <-> H2O [peroxisome]

482. water diffusion
   H2O [cytoplasm] <-> H2O [vacuole]

483. xanthine transport
   9H-xanthine [extracellular] <-> 9H-xanthine [cytoplasm]

484. xanthosine transport
   xanthosine [extracellular] -> xanthosine [cytoplasm]

485. xylitol transport
   xylitol [extracellular] <-> xylitol [cytoplasm]

486. coenzyme A: cytoplasm to LP
   CoA [cytoplasm] <-> CoA [lipid particle]

487. proton leak
   H+ [cytoplasm] -> H+ [mitochondrion]

488. 14-demethyllanosterol transport
   14-demethyllanosterol [extracellular] <-> 14-demethyllanosterol [cytoplasm]

489. ergosta-5,7,22,24(28)-tetraen-3beta-ol transport
   ergosta-5,7,22,24(28)-tetraen-3beta-ol [extracellular] <-> ergosta-5,7,22,24(28)-tetraen-3beta-ol [cytoplasm]

490. ergosta-5,6,22,24,(28)-tetraen-3beta-ol transport
   ergosta-5,7,22,24(28)-tetraen-3beta-ol [cytoplasm] <-> ergosta-5,7,22,24(28)-tetraen-3beta-ol [endoplasmic reticulum]

491. octanoate (n-C8:0) transport
   octanoate [extracellular] <-> octanoate [cytoplasm]

492. fatty acid transport
   octanoate [cytoplasm] <-> octanoate [peroxisome]

493. decanoate (n-C10:0) transport
   decanoate [extracellular] <-> decanoate [cytoplasm]

494. fatty acid transport
   decanoate [cytoplasm] <-> decanoate [peroxisome]

495. laurate (n-C12:0) transport
   laurate [extracellular] <-> laurate [cytoplasm]

496. fatty acid transport
   laurate [cytoplasm] <-> laurate [peroxisome]

497. laurate transport, cytoplasm-ER membrane
   laurate [cytoplasm] <-> laurate [endoplasmic reticulum membrane]

498. laurate transport, ER membrane-lipid particle
   laurate [endoplasmic reticulum membrane] <-> laurate [lipid particle]

499. butyrate (n-C4:0) transport
   butyrate [extracellular] <-> butyrate [cytoplasm]

500. butyrate (n-C4:0) transport, cytoplasm-peroxisome
   butyrate [cytoplasm] <-> butyrate [peroxisome]

501. hexanoate (n-C6:0) transport
   hexanoate [extracellular] <-> hexanoate [cytoplasm]

502. hexanoate (n-C6:0) transport, cytoplasm-peroxisome
   hexanoate [cytoplasm] <-> hexanoate [peroxisome]

503. octadecenoate (n-C18:1) transport
   oleate [extracellular] <-> oleate [cytoplasm]

504. octadecenoate (n-C18:1) transport, cytoplasm-peroxisome
   oleate [cytoplasm] <-> oleate [peroxisome]

505. oleate transport, cytoplasm-ER membrane
   oleate [cytoplasm] <-> oleate [endoplasmic reticulum membrane]

506. octadecenoate (n-C18:1) transport, cytoplasm-lipid particle
   oleate [cytoplasm] <-> oleate [lipid particle]

507. oleate transport, cell envelope-cytoplasm
   oleate [cell envelope] <-> oleate [cytoplasm]

508. malonyl-CoA transport, cytoplasm-ER membrane
   malonyl-CoA [cytoplasm] <-> malonyl-CoA [endoplasmic reticulum membrane]

509. lauroyl-CoA transport, cytoplasm-ER membrane
   lauroyl-CoA [cytoplasm] <-> lauroyl-CoA [endoplasmic reticulum membrane]

510. myristoyl-CoA transport, cytoplasm-ER membrane
   myristoyl-CoA [cytoplasm] <-> myristoyl-CoA [endoplasmic reticulum membrane]

511. palmitoyl-CoA transport, cytoplasm-ER membrane
   palmitoyl-CoA [cytoplasm] <-> palmitoyl-CoA [endoplasmic reticulum membrane]

512. palmitoleoyl-CoA transport, cytoplasm-ER membrane
   palmitoleoyl-CoA [cytoplasm] <-> palmitoleoyl-CoA [endoplasmic reticulum membrane]

513. stearoyl-CoA transport, cytoplasm-ER membrane
   stearoyl-CoA [cytoplasm] <-> stearoyl-CoA [endoplasmic reticulum membrane]

514. oleoyl-CoA transport, cytoplasm-ER membrane
   oleoyl-CoA [cytoplasm] <-> oleoyl-CoA [endoplasmic reticulum membrane]

515. H+ transport, cytoplasm-ER membrane
   H+ [cytoplasm] <-> H+ [endoplasmic reticulum membrane]

516. H2O transport, cytoplasm-ER membrane
   H2O [cytoplasm] <-> H2O [endoplasmic reticulum membrane]

517. CO2 transport, cytoplasm-ER membrane
   CO2 [cytoplasm] <-> CO2 [endoplasmic reticulum membrane]

518. coenzyme A transport, cytoplasm-ER membrane
   CoA [cytoplasm] <-> CoA [endoplasmic reticulum membrane]

519. NADPH transport, cytoplasm-ER membrane
   NADPH [cytoplasm] <-> NADPH [endoplasmic reticulum membrane]

520. NADP(+) transport, cytoplasm-ER membrane
   NADP(+) [cytoplasm] <-> NADP(+) [endoplasmic reticulum membrane]

521. O2 transport, cytoplasm-ER membrane
   oxygen [cytoplasm] <-> oxygen [endoplasmic reticulum membrane]

522. NADH transport, cytoplasm-ER membrane
   NADH [cytoplasm] <-> NADH [endoplasmic reticulum membrane]

523. NAD transport, cytoplasm-ER membrane
   NAD [cytoplasm] <-> NAD [endoplasmic reticulum membrane]

524. glycerol 3-phosphate transport, cytoplasm-ER membrane
   glycerol 3-phosphate [cytoplasm] <-> glycerol 3-phosphate [endoplasmic reticulum membrane]

525. diphosphate transport, cytoplasm-ER membrane
   diphosphate [cytoplasm] <-> diphosphate [endoplasmic reticulum membrane]

526. phosphate transport, cytoplasm-ER membrane
   phosphate [cytoplasm] <-> phosphate [endoplasmic reticulum membrane]

527. CTP transport, cytoplasm-ER membrane
   CTP [cytoplasm] <-> CTP [endoplasmic reticulum membrane]

528. CDP transport, cytoplasm-ER membrane
   CDP [cytoplasm] <-> CDP [endoplasmic reticulum membrane]

529. CMP transport, cytoplasm-ER membrane
   CMP [cytoplasm] <-> CMP [endoplasmic reticulum membrane]

530. CDP-ethanolamine transport, cytoplasm-ER membrane
   CDP-ethanolamine [cytoplasm] <-> CDP-ethanolamine [endoplasmic reticulum membrane]

531. CDP-choline transport, cytoplasm-ER membrane
   CDP-choline [cytoplasm] <-> CDP-choline [endoplasmic reticulum membrane]

532. ATP transport, cytoplasm-ER membrane
   ATP [cytoplasm] <-> ATP [endoplasmic reticulum membrane]

533. AMP transport, cytoplasm-ER membrane
   AMP [cytoplasm] <-> AMP [endoplasmic reticulum membrane]

534. S-adenosyl-L-homocysteine transport, cytoplasm-ER membrane
   S-adenosyl-L-homocysteine [cytoplasm] <-> S-adenosyl-L-homocysteine [endoplasmic reticulum membrane]

535. 1-phosphatidyl-1D-myo-inositol (1-16:0, 2-16:1) transport, cytoplasm-ER membrane
   1-phosphatidyl-1D-myo-inositol (1-16:0, 2-16:1) [cytoplasm] <-> 1-phosphatidyl-1D-myo-inositol (1-16:0, 2-16:1) [endoplasmic reticulum membrane]

536. 1-phosphatidyl-1D-myo-inositol (1-16:0, 2-16:1) transport, ER membrane-Golgi membrane
   1-phosphatidyl-1D-myo-inositol (1-16:0, 2-16:1) [endoplasmic reticulum membrane] <-> 1-phosphatidyl-1D-myo-inositol (1-16:0, 2-16:1) [golgi membrane]

537. inositolphosphotransferase (PI (1-16:0, 2-16:1) MIPC-A (C24))
   mannosylinositol phosphorylceramide A (C24) [golgi] + 1-phosphatidyl-1D-myo-inositol (1-16:0, 2-16:1) [golgi membrane] -> inositol phosphomannosylinositol phosphoceramide A (C24) [golgi] + diglyceride (1-16:0, 2-16:1) [golgi membrane]
   Genes: IPT1 [YDR072C]

538. M(IP)2C transport
   inositol phosphomannosylinositol phosphoceramide A (C24) [golgi] <-> inositol phosphomannosylinositol phosphoceramide A (C24) [endoplasmic reticulum]

539. inositolphosphotransferase (PI (1-16:0, 2-16:1) MIPC-A (C26))
   mannosylinositol phosphorylceramide A (C26) [golgi] + 1-phosphatidyl-1D-myo-inositol (1-16:0, 2-16:1) [golgi membrane] -> inositol phosphomannosylinositol phosphoceramide A (C26) [golgi] + diglyceride (1-16:0, 2-16:1) [golgi membrane]
   Genes: IPT1 [YDR072C]

540. M(IP)2C transport
   inositol phosphomannosylinositol phosphoceramide A (C26) [golgi] <-> inositol phosphomannosylinositol phosphoceramide A (C26) [endoplasmic reticulum]

541. inositolphosphotransferase (PI (1-16:0, 2-16:1) MIPC-B' (C24))
   mannosylinositol phosphorylceramide B' (C24) [golgi] + 1-phosphatidyl-1D-myo-inositol (1-16:0, 2-16:1) [golgi membrane] -> inositol phosphomannosylinositol phosphoceramide B' (C24) [golgi] + diglyceride (1-16:0, 2-16:1) [golgi membrane]
   Genes: IPT1 [YDR072C]

542. M(IP)2C transport
   inositol phosphomannosylinositol phosphoceramide B' (C24) [golgi] <-> inositol phosphomannosylinositol phosphoceramide B' (C24) [endoplasmic reticulum]

543. inositolphosphotransferase (PI (1-16:0, 2-16:1) MIPC-B' (C26))
   mannosylinositol phosphorylceramide B' (C26) [golgi] + 1-phosphatidyl-1D-myo-inositol (1-16:0, 2-16:1) [golgi membrane] -> inositol phosphomannosylinositol phosphoceramide B' (C26) [golgi] + diglyceride (1-16:0, 2-16:1) [golgi membrane]
   Genes: IPT1 [YDR072C]

544. M(IP)2C transport
   inositol phosphomannosylinositol phosphoceramide B' (C26) [golgi] <-> inositol phosphomannosylinositol phosphoceramide B' (C26) [endoplasmic reticulum]

545. inositolphosphotransferase (PI (1-16:0, 2-16:1) MIPC-B (C24))
   mannosylinositol phosphorylceramide B (C24) [golgi] + 1-phosphatidyl-1D-myo-inositol (1-16:0, 2-16:1) [golgi membrane] -> inositol phosphomannosylinositol phosphoceramide B (C24) [golgi] + diglyceride (1-16:0, 2-16:1) [golgi membrane]
   Genes: IPT1 [YDR072C]

546. M(IP)2C transport
   inositol phosphomannosylinositol phosphoceramide B (C24) [golgi] <-> inositol phosphomannosylinositol phosphoceramide B (C24) [endoplasmic reticulum]

547. inositolphosphotransferase (PI (1-16:0, 2-16:1) MIPC-B (C26))
   mannosylinositol phosphorylceramide B (C26) [golgi] + 1-phosphatidyl-1D-myo-inositol (1-16:0, 2-16:1) [golgi membrane] -> inositol phosphomannosylinositol phosphoceramide B (C26) [golgi] + diglyceride (1-16:0, 2-16:1) [golgi membrane]
   Genes: IPT1 [YDR072C]

548. M(IP)2C transport
   inositol phosphomannosylinositol phosphoceramide B (C26) [golgi] <-> inositol phosphomannosylinositol phosphoceramide B (C26) [endoplasmic reticulum]

549. inositolphosphotransferase (PI (1-16:0, 2-16:1) MIPC-C (C24))
   mannosylinositol phosphorylceramide C (C24) [golgi] + 1-phosphatidyl-1D-myo-inositol (1-16:0, 2-16:1) [golgi membrane] -> inositol phosphomannosylinositol phosphoceramide C (C24) [golgi] + diglyceride (1-16:0, 2-16:1) [golgi membrane]
   Genes: IPT1 [YDR072C]

550. M(IP)2C transport
   inositol phosphomannosylinositol phosphoceramide C (C24) [golgi] <-> inositol phosphomannosylinositol phosphoceramide C (C24) [endoplasmic reticulum]

551. inositolphosphotransferase (PI (1-16:0, 2-16:1) MIPC-C (C26))
   mannosylinositol phosphorylceramide C (C26) [golgi] + 1-phosphatidyl-1D-myo-inositol (1-16:0, 2-16:1) [golgi membrane] -> inositol phosphomannosylinositol phosphoceramide C (C26) [golgi] + diglyceride (1-16:0, 2-16:1) [golgi membrane]
   Genes: IPT1 [YDR072C]

552. M(IP)2C transport
   inositol phosphomannosylinositol phosphoceramide C (C26) [golgi] <-> inositol phosphomannosylinositol phosphoceramide C (C26) [endoplasmic reticulum]

553. inositolphosphotransferase (PI (1-16:0, 2-16:1) MIPC-D (C24))
   mannosylinositol phosphorylceramide D (C24) [golgi] + 1-phosphatidyl-1D-myo-inositol (1-16:0, 2-16:1) [golgi membrane] -> inositol phosphomannosylinositol phosphoceramide D (C24) [golgi] + diglyceride (1-16:0, 2-16:1) [golgi membrane]
   Genes: IPT1 [YDR072C]

554. M(IP)2C transport
   inositol phosphomannosylinositol phosphoceramide D (C24) [golgi] <-> inositol phosphomannosylinositol phosphoceramide D (C24) [endoplasmic reticulum]

555. inositolphosphotransferase (PI (1-16:0, 2-16:1) MIPC-D (C26))
   mannosylinositol phosphorylceramide D (C26) [golgi] + 1-phosphatidyl-1D-myo-inositol (1-16:0, 2-16:1) [golgi membrane] -> inositol phosphomannosylinositol phosphoceramide D (C26) [golgi] + diglyceride (1-16:0, 2-16:1) [golgi membrane]
   Genes: IPT1 [YDR072C]

556. M(IP)2C transport
   inositol phosphomannosylinositol phosphoceramide D (C26) [golgi] <-> inositol phosphomannosylinositol phosphoceramide D (C26) [endoplasmic reticulum]

557. IPC synthase (PI (1-16:0, 2-16:1) ceramide-1 (C24))
   ceramide-1 (C24) [golgi] + 1-phosphatidyl-1D-myo-inositol (1-16:0, 2-16:1) [golgi membrane] -> inositol-P-ceramide A (C24) [golgi] + diglyceride (1-16:0, 2-16:1) [golgi membrane]
   Genes: KEI1 [YDR367W] and AUR1 [YKL004W]

558. IPC transport
   inositol-P-ceramide A (C24) [golgi] <-> inositol-P-ceramide A (C24) [endoplasmic reticulum]

559. IPC synthase (PI (1-16:0, 2-16:1) ceramide-1 (C26))
   ceramide-1 (C26) [golgi] + 1-phosphatidyl-1D-myo-inositol (1-16:0, 2-16:1) [golgi membrane] -> inositol-P-ceramide A (C26) [golgi] + diglyceride (1-16:0, 2-16:1) [golgi membrane]
   Genes: KEI1 [YDR367W] and AUR1 [YKL004W]

560. IPC transport
   inositol-P-ceramide A (C26) [golgi] <-> inositol-P-ceramide A (C26) [endoplasmic reticulum]

561. IPC synthase (PI (1-16:0, 2-16:1) ceramide-2 (C24))
   ceramide-2 (C24) [golgi] + 1-phosphatidyl-1D-myo-inositol (1-16:0, 2-16:1) [golgi membrane] -> inositol-P-ceramide B (C24) [golgi] + diglyceride (1-16:0, 2-16:1) [golgi membrane]
   Genes: KEI1 [YDR367W] and AUR1 [YKL004W]

562. IPC transport
   inositol-P-ceramide B (C24) [golgi] <-> inositol-P-ceramide B (C24) [endoplasmic reticulum]

563. IPC synthase (PI (1-16:0, 2-16:1) ceramide-2 (C26))
   ceramide-2 (C26) [golgi] + 1-phosphatidyl-1D-myo-inositol (1-16:0, 2-16:1) [golgi membrane] -> inositol-P-ceramide B (C26) [golgi] + diglyceride (1-16:0, 2-16:1) [golgi membrane]
   Genes: KEI1 [YDR367W] and AUR1 [YKL004W]

564. IPC transport
   inositol-P-ceramide B (C26) [golgi] <-> inositol-P-ceramide B (C26) [endoplasmic reticulum]

565. IPC synthase (PI (1-16:0, 2-16:1) ceramide-4 (C24))
   ceramide-4 (C24) [golgi] + 1-phosphatidyl-1D-myo-inositol (1-16:0, 2-16:1) [golgi membrane] -> inositol-P-ceramide D (C24) [golgi] + diglyceride (1-16:0, 2-16:1) [golgi membrane]
   Genes: KEI1 [YDR367W] and AUR1 [YKL004W]

566. IPC transport
   inositol-P-ceramide D (C24) [golgi] <-> inositol-P-ceramide D (C24) [endoplasmic reticulum]

567. IPC synthase (PI (1-16:0, 2-16:1) ceramide-4 (C26))
   ceramide-4 (C26) [golgi] + 1-phosphatidyl-1D-myo-inositol (1-16:0, 2-16:1) [golgi membrane] -> inositol-P-ceramide D (C26) [golgi] + diglyceride (1-16:0, 2-16:1) [golgi membrane]
   Genes: KEI1 [YDR367W] and AUR1 [YKL004W]

568. IPC transport
   inositol-P-ceramide D (C26) [golgi] <-> inositol-P-ceramide D (C26) [endoplasmic reticulum]

569. 1-phosphatidyl-1D-myo-inositol (1-16:0, 2-16:1) transport, ER membrane-vacuolar membrane
   1-phosphatidyl-1D-myo-inositol (1-16:0, 2-16:1) [endoplasmic reticulum membrane] <-> 1-phosphatidyl-1D-myo-inositol (1-16:0, 2-16:1) [vacuolar membrane]

570. 1-phosphatidyl-1D-myo-inositol (1-16:0, 2-16:1) transport, ER membrane-cell envelope
   1-phosphatidyl-1D-myo-inositol (1-16:0, 2-16:1) [endoplasmic reticulum membrane] <-> 1-phosphatidyl-1D-myo-inositol (1-16:0, 2-16:1) [cell envelope]

571. 1-phosphatidyl-1D-myo-inositol (1-16:0, 2-16:1) transport, ER membrane-nucleus
   1-phosphatidyl-1D-myo-inositol (1-16:0, 2-16:1) [endoplasmic reticulum membrane] <-> 1-phosphatidyl-1D-myo-inositol (1-16:0, 2-16:1) [nucleus]

572. 1-phosphatidyl-1D-myo-inositol (1-16:1, 2-16:1) transport, cytoplasm-ER membrane
   1-phosphatidyl-1D-myo-inositol (1-16:1, 2-16:1) [cytoplasm] <-> 1-phosphatidyl-1D-myo-inositol (1-16:1, 2-16:1) [endoplasmic reticulum membrane]

573. 1-phosphatidyl-1D-myo-inositol (1-16:1, 2-16:1) transport, ER membrane-Golgi membrane
   1-phosphatidyl-1D-myo-inositol (1-16:1, 2-16:1) [endoplasmic reticulum membrane] <-> 1-phosphatidyl-1D-myo-inositol (1-16:1, 2-16:1) [golgi membrane]

574. inositolphosphotransferase (PI (1-16:1, 2-16:1) MIPC-A (C24))
   mannosylinositol phosphorylceramide A (C24) [golgi] + 1-phosphatidyl-1D-myo-inositol (1-16:1, 2-16:1) [golgi membrane] -> inositol phosphomannosylinositol phosphoceramide A (C24) [golgi] + diglyceride (1-16:1, 2-16:1) [golgi membrane]
   Genes: IPT1 [YDR072C]

575. inositolphosphotransferase (PI (1-16:1, 2-16:1) MIPC-A (C26))
   mannosylinositol phosphorylceramide A (C26) [golgi] + 1-phosphatidyl-1D-myo-inositol (1-16:1, 2-16:1) [golgi membrane] -> inositol phosphomannosylinositol phosphoceramide A (C26) [golgi] + diglyceride (1-16:1, 2-16:1) [golgi membrane]
   Genes: IPT1 [YDR072C]

576. inositolphosphotransferase (PI (1-16:1, 2-16:1) MIPC-B' (C24))
   mannosylinositol phosphorylceramide B' (C24) [golgi] + 1-phosphatidyl-1D-myo-inositol (1-16:1, 2-16:1) [golgi membrane] -> inositol phosphomannosylinositol phosphoceramide B' (C24) [golgi] + diglyceride (1-16:1, 2-16:1) [golgi membrane]
   Genes: IPT1 [YDR072C]

577. inositolphosphotransferase (PI (1-16:1, 2-16:1) MIPC-B' (C26))
   mannosylinositol phosphorylceramide B' (C26) [golgi] + 1-phosphatidyl-1D-myo-inositol (1-16:1, 2-16:1) [golgi membrane] -> inositol phosphomannosylinositol phosphoceramide B' (C26) [golgi] + diglyceride (1-16:1, 2-16:1) [golgi membrane]
   Genes: IPT1 [YDR072C]

578. inositolphosphotransferase (PI (1-16:1, 2-16:1) MIPC-B (C24))
   mannosylinositol phosphorylceramide B (C24) [golgi] + 1-phosphatidyl-1D-myo-inositol (1-16:1, 2-16:1) [golgi membrane] -> inositol phosphomannosylinositol phosphoceramide B (C24) [golgi] + diglyceride (1-16:1, 2-16:1) [golgi membrane]
   Genes: IPT1 [YDR072C]

579. inositolphosphotransferase (PI (1-16:1, 2-16:1) MIPC-B (C26))
   mannosylinositol phosphorylceramide B (C26) [golgi] + 1-phosphatidyl-1D-myo-inositol (1-16:1, 2-16:1) [golgi membrane] -> inositol phosphomannosylinositol phosphoceramide B (C26) [golgi] + diglyceride (1-16:1, 2-16:1) [golgi membrane]
   Genes: IPT1 [YDR072C]

580. inositolphosphotransferase (PI (1-16:1, 2-16:1) MIPC-C (C24))
   mannosylinositol phosphorylceramide C (C24) [golgi] + 1-phosphatidyl-1D-myo-inositol (1-16:1, 2-16:1) [golgi membrane] -> inositol phosphomannosylinositol phosphoceramide C (C24) [golgi] + diglyceride (1-16:1, 2-16:1) [golgi membrane]
   Genes: IPT1 [YDR072C]

581. inositolphosphotransferase (PI (1-16:1, 2-16:1) MIPC-C (C26))
   mannosylinositol phosphorylceramide C (C26) [golgi] + 1-phosphatidyl-1D-myo-inositol (1-16:1, 2-16:1) [golgi membrane] -> inositol phosphomannosylinositol phosphoceramide C (C26) [golgi] + diglyceride (1-16:1, 2-16:1) [golgi membrane]
   Genes: IPT1 [YDR072C]

582. inositolphosphotransferase (PI (1-16:1, 2-16:1) MIPC-D (C24))
   mannosylinositol phosphorylceramide D (C24) [golgi] + 1-phosphatidyl-1D-myo-inositol (1-16:1, 2-16:1) [golgi membrane] -> inositol phosphomannosylinositol phosphoceramide D (C24) [golgi] + diglyceride (1-16:1, 2-16:1) [golgi membrane]
   Genes: IPT1 [YDR072C]

583. inositolphosphotransferase (PI (1-16:1, 2-16:1) MIPC-D (C26))
   mannosylinositol phosphorylceramide D (C26) [golgi] + 1-phosphatidyl-1D-myo-inositol (1-16:1, 2-16:1) [golgi membrane] -> inositol phosphomannosylinositol phosphoceramide D (C26) [golgi] + diglyceride (1-16:1, 2-16:1) [golgi membrane]
   Genes: IPT1 [YDR072C]

584. IPC synthase (PI (1-16:1, 2-16:1) ceramide-1 (C24))
   ceramide-1 (C24) [golgi] + 1-phosphatidyl-1D-myo-inositol (1-16:1, 2-16:1) [golgi membrane] -> inositol-P-ceramide A (C24) [golgi] + diglyceride (1-16:1, 2-16:1) [golgi membrane]
   Genes: KEI1 [YDR367W] and AUR1 [YKL004W]

585. IPC synthase (PI (1-16:1, 2-16:1) ceramide-1 (C26))
   ceramide-1 (C26) [golgi] + 1-phosphatidyl-1D-myo-inositol (1-16:1, 2-16:1) [golgi membrane] -> inositol-P-ceramide A (C26) [golgi] + diglyceride (1-16:1, 2-16:1) [golgi membrane]
   Genes: KEI1 [YDR367W] and AUR1 [YKL004W]

586. IPC synthase (PI (1-16:1, 2-16:1) ceramide-2 (C24))
   ceramide-2 (C24) [golgi] + 1-phosphatidyl-1D-myo-inositol (1-16:1, 2-16:1) [golgi membrane] -> inositol-P-ceramide B (C24) [golgi] + diglyceride (1-16:1, 2-16:1) [golgi membrane]
   Genes: KEI1 [YDR367W] and AUR1 [YKL004W]

587. IPC synthase (PI (1-16:1, 2-16:1) ceramide-2 (C26))
   ceramide-2 (C26) [golgi] + 1-phosphatidyl-1D-myo-inositol (1-16:1, 2-16:1) [golgi membrane] -> inositol-P-ceramide B (C26) [golgi] + diglyceride (1-16:1, 2-16:1) [golgi membrane]
   Genes: KEI1 [YDR367W] and AUR1 [YKL004W]

588. IPC synthase (PI (1-16:1, 2-16:1) ceramide-4 (C24))
   ceramide-4 (C24) [golgi] + 1-phosphatidyl-1D-myo-inositol (1-16:1, 2-16:1) [golgi membrane] -> inositol-P-ceramide D (C24) [golgi] + diglyceride (1-16:1, 2-16:1) [golgi membrane]
   Genes: KEI1 [YDR367W] and AUR1 [YKL004W]

589. IPC synthase (PI (1-16:1, 2-16:1) ceramide-4 (C26))
   ceramide-4 (C26) [golgi] + 1-phosphatidyl-1D-myo-inositol (1-16:1, 2-16:1) [golgi membrane] -> inositol-P-ceramide D (C26) [golgi] + diglyceride (1-16:1, 2-16:1) [golgi membrane]
   Genes: KEI1 [YDR367W] and AUR1 [YKL004W]

590. 1-phosphatidyl-1D-myo-inositol (1-16:1, 2-16:1) transport, ER membrane-vacuolar membrane
   1-phosphatidyl-1D-myo-inositol (1-16:1, 2-16:1) [endoplasmic reticulum membrane] <-> 1-phosphatidyl-1D-myo-inositol (1-16:1, 2-16:1) [vacuolar membrane]

591. 1-phosphatidyl-1D-myo-inositol (1-16:1, 2-16:1) transport, ER membrane-cell envelope
   1-phosphatidyl-1D-myo-inositol (1-16:1, 2-16:1) [endoplasmic reticulum membrane] <-> 1-phosphatidyl-1D-myo-inositol (1-16:1, 2-16:1) [cell envelope]

592. 1-phosphatidyl-1D-myo-inositol (1-16:1, 2-16:1) transport, ER membrane-nucleus
   1-phosphatidyl-1D-myo-inositol (1-16:1, 2-16:1) [endoplasmic reticulum membrane] <-> 1-phosphatidyl-1D-myo-inositol (1-16:1, 2-16:1) [nucleus]

593. 1-phosphatidyl-1D-myo-inositol (1-18:0, 2-16:1) transport, cytoplasm-ER membrane
   1-phosphatidyl-1D-myo-inositol (1-18:0, 2-16:1) [cytoplasm] <-> 1-phosphatidyl-1D-myo-inositol (1-18:0, 2-16:1) [endoplasmic reticulum membrane]

594. 1-phosphatidyl-1D-myo-inositol (1-18:0, 2-16:1) transport, ER membrane-Golgi membrane
   1-phosphatidyl-1D-myo-inositol (1-18:0, 2-16:1) [endoplasmic reticulum membrane] <-> 1-phosphatidyl-1D-myo-inositol (1-18:0, 2-16:1) [golgi membrane]

595. inositolphosphotransferase (PI (1-18:0, 2-16:1) MIPC-A (C24))
   mannosylinositol phosphorylceramide A (C24) [golgi] + 1-phosphatidyl-1D-myo-inositol (1-18:0, 2-16:1) [golgi membrane] -> inositol phosphomannosylinositol phosphoceramide A (C24) [golgi] + diglyceride (1-18:0, 2-16:1) [golgi membrane]
   Genes: IPT1 [YDR072C]

596. inositolphosphotransferase (PI (1-18:0, 2-16:1) MIPC-A (C26))
   mannosylinositol phosphorylceramide A (C26) [golgi] + 1-phosphatidyl-1D-myo-inositol (1-18:0, 2-16:1) [golgi membrane] -> inositol phosphomannosylinositol phosphoceramide A (C26) [golgi] + diglyceride (1-18:0, 2-16:1) [golgi membrane]
   Genes: IPT1 [YDR072C]

597. inositolphosphotransferase (PI (1-18:0, 2-16:1) MIPC-B' (C24))
   mannosylinositol phosphorylceramide B' (C24) [golgi] + 1-phosphatidyl-1D-myo-inositol (1-18:0, 2-16:1) [golgi membrane] -> inositol phosphomannosylinositol phosphoceramide B' (C24) [golgi] + diglyceride (1-18:0, 2-16:1) [golgi membrane]
   Genes: IPT1 [YDR072C]

598. inositolphosphotransferase (PI (1-18:0, 2-16:1) MIPC-B' (C26))
   mannosylinositol phosphorylceramide B' (C26) [golgi] + 1-phosphatidyl-1D-myo-inositol (1-18:0, 2-16:1) [golgi membrane] -> inositol phosphomannosylinositol phosphoceramide B' (C26) [golgi] + diglyceride (1-18:0, 2-16:1) [golgi membrane]
   Genes: IPT1 [YDR072C]

599. inositolphosphotransferase (PI (1-18:0, 2-16:1) MIPC-B (C24))
   mannosylinositol phosphorylceramide B (C24) [golgi] + 1-phosphatidyl-1D-myo-inositol (1-18:0, 2-16:1) [golgi membrane] -> inositol phosphomannosylinositol phosphoceramide B (C24) [golgi] + diglyceride (1-18:0, 2-16:1) [golgi membrane]
   Genes: IPT1 [YDR072C]

600. inositolphosphotransferase (PI (1-18:0, 2-16:1) MIPC-B (C26))
   mannosylinositol phosphorylceramide B (C26) [golgi] + 1-phosphatidyl-1D-myo-inositol (1-18:0, 2-16:1) [golgi membrane] -> inositol phosphomannosylinositol phosphoceramide B (C26) [golgi] + diglyceride (1-18:0, 2-16:1) [golgi membrane]
   Genes: IPT1 [YDR072C]

601. inositolphosphotransferase (PI (1-18:0, 2-16:1) MIPC-C (C24))
   mannosylinositol phosphorylceramide C (C24) [golgi] + 1-phosphatidyl-1D-myo-inositol (1-18:0, 2-16:1) [golgi membrane] -> inositol phosphomannosylinositol phosphoceramide C (C24) [golgi] + diglyceride (1-18:0, 2-16:1) [golgi membrane]
   Genes: IPT1 [YDR072C]

602. inositolphosphotransferase (PI (1-18:0, 2-16:1) MIPC-C (C26))
   mannosylinositol phosphorylceramide C (C26) [golgi] + 1-phosphatidyl-1D-myo-inositol (1-18:0, 2-16:1) [golgi membrane] -> inositol phosphomannosylinositol phosphoceramide C (C26) [golgi] + diglyceride (1-18:0, 2-16:1) [golgi membrane]
   Genes: IPT1 [YDR072C]

603. inositolphosphotransferase (PI (1-18:0, 2-16:1) MIPC-D (C24))
   mannosylinositol phosphorylceramide D (C24) [golgi] + 1-phosphatidyl-1D-myo-inositol (1-18:0, 2-16:1) [golgi membrane] -> inositol phosphomannosylinositol phosphoceramide D (C24) [golgi] + diglyceride (1-18:0, 2-16:1) [golgi membrane]
   Genes: IPT1 [YDR072C]

604. inositolphosphotransferase (PI (1-18:0, 2-16:1) MIPC-D (C26))
   mannosylinositol phosphorylceramide D (C26) [golgi] + 1-phosphatidyl-1D-myo-inositol (1-18:0, 2-16:1) [golgi membrane] -> inositol phosphomannosylinositol phosphoceramide D (C26) [golgi] + diglyceride (1-18:0, 2-16:1) [golgi membrane]
   Genes: IPT1 [YDR072C]

605. IPC synthase (PI (1-18:0, 2-16:1) ceramide-1 (C24))
   ceramide-1 (C24) [golgi] + 1-phosphatidyl-1D-myo-inositol (1-18:0, 2-16:1) [golgi membrane] -> inositol-P-ceramide A (C24) [golgi] + diglyceride (1-18:0, 2-16:1) [golgi membrane]
   Genes: KEI1 [YDR367W] and AUR1 [YKL004W]

606. IPC synthase (PI (1-18:0, 2-16:1) ceramide-1 (C26))
   ceramide-1 (C26) [golgi] + 1-phosphatidyl-1D-myo-inositol (1-18:0, 2-16:1) [golgi membrane] -> inositol-P-ceramide A (C26) [golgi] + diglyceride (1-18:0, 2-16:1) [golgi membrane]
   Genes: KEI1 [YDR367W] and AUR1 [YKL004W]

607. IPC synthase (PI (1-18:0, 2-16:1) ceramide-2 (C24))
   ceramide-2 (C24) [golgi] + 1-phosphatidyl-1D-myo-inositol (1-18:0, 2-16:1) [golgi membrane] -> inositol-P-ceramide B (C24) [golgi] + diglyceride (1-18:0, 2-16:1) [golgi membrane]
   Genes: KEI1 [YDR367W] and AUR1 [YKL004W]

608. IPC synthase (PI (1-18:0, 2-16:1) ceramide-2 (C26))
   ceramide-2 (C26) [golgi] + 1-phosphatidyl-1D-myo-inositol (1-18:0, 2-16:1) [golgi membrane] -> inositol-P-ceramide B (C26) [golgi] + diglyceride (1-18:0, 2-16:1) [golgi membrane]
   Genes: KEI1 [YDR367W] and AUR1 [YKL004W]

609. IPC synthase (PI (1-18:0, 2-16:1) ceramide-4 (C24))
   ceramide-4 (C24) [golgi] + 1-phosphatidyl-1D-myo-inositol (1-18:0, 2-16:1) [golgi membrane] -> inositol-P-ceramide D (C24) [golgi] + diglyceride (1-18:0, 2-16:1) [golgi membrane]
   Genes: KEI1 [YDR367W] and AUR1 [YKL004W]

610. IPC synthase (PI (1-18:0, 2-16:1) ceramide-4 (C26))
   ceramide-4 (C26) [golgi] + 1-phosphatidyl-1D-myo-inositol (1-18:0, 2-16:1) [golgi membrane] -> inositol-P-ceramide D (C26) [golgi] + diglyceride (1-18:0, 2-16:1) [golgi membrane]
   Genes: KEI1 [YDR367W] and AUR1 [YKL004W]

611. 1-phosphatidyl-1D-myo-inositol (1-18:0, 2-16:1) transport, ER membrane-vacuolar membrane
   1-phosphatidyl-1D-myo-inositol (1-18:0, 2-16:1) [endoplasmic reticulum membrane] <-> 1-phosphatidyl-1D-myo-inositol (1-18:0, 2-16:1) [vacuolar membrane]

612. 1-phosphatidyl-1D-myo-inositol (1-18:0, 2-16:1) transport, ER membrane-cell envelope
   1-phosphatidyl-1D-myo-inositol (1-18:0, 2-16:1) [endoplasmic reticulum membrane] <-> 1-phosphatidyl-1D-myo-inositol (1-18:0, 2-16:1) [cell envelope]

613. 1-phosphatidyl-1D-myo-inositol (1-18:0, 2-16:1) transport, ER membrane-nucleus
   1-phosphatidyl-1D-myo-inositol (1-18:0, 2-16:1) [endoplasmic reticulum membrane] <-> 1-phosphatidyl-1D-myo-inositol (1-18:0, 2-16:1) [nucleus]

614. 1-phosphatidyl-1D-myo-inositol (1-18:1, 2-16:1) transport, cytoplasm-ER membrane
   1-phosphatidyl-1D-myo-inositol (1-18:1, 2-16:1) [cytoplasm] <-> 1-phosphatidyl-1D-myo-inositol (1-18:1, 2-16:1) [endoplasmic reticulum membrane]

615. 1-phosphatidyl-1D-myo-inositol (1-18:1, 2-16:1) transport, ER membrane-Golgi membrane
   1-phosphatidyl-1D-myo-inositol (1-18:1, 2-16:1) [endoplasmic reticulum membrane] <-> 1-phosphatidyl-1D-myo-inositol (1-18:1, 2-16:1) [golgi membrane]

616. inositolphosphotransferase (PI (1-18:1, 2-16:1) MIPC-A (C24))
   mannosylinositol phosphorylceramide A (C24) [golgi] + 1-phosphatidyl-1D-myo-inositol (1-18:1, 2-16:1) [golgi membrane] -> inositol phosphomannosylinositol phosphoceramide A (C24) [golgi] + diglyceride (1-18:1, 2-16:1) [golgi membrane]
   Genes: IPT1 [YDR072C]

617. inositolphosphotransferase (PI (1-18:1, 2-16:1) MIPC-A (C26))
   mannosylinositol phosphorylceramide A (C26) [golgi] + 1-phosphatidyl-1D-myo-inositol (1-18:1, 2-16:1) [golgi membrane] -> inositol phosphomannosylinositol phosphoceramide A (C26) [golgi] + diglyceride (1-18:1, 2-16:1) [golgi membrane]
   Genes: IPT1 [YDR072C]

618. inositolphosphotransferase (PI (1-18:1, 2-16:1) MIPC-B' (C24))
   mannosylinositol phosphorylceramide B' (C24) [golgi] + 1-phosphatidyl-1D-myo-inositol (1-18:1, 2-16:1) [golgi membrane] -> inositol phosphomannosylinositol phosphoceramide B' (C24) [golgi] + diglyceride (1-18:1, 2-16:1) [golgi membrane]
   Genes: IPT1 [YDR072C]

619. inositolphosphotransferase (PI (1-18:1, 2-16:1) MIPC-B' (C26))
   mannosylinositol phosphorylceramide B' (C26) [golgi] + 1-phosphatidyl-1D-myo-inositol (1-18:1, 2-16:1) [golgi membrane] -> inositol phosphomannosylinositol phosphoceramide B' (C26) [golgi] + diglyceride (1-18:1, 2-16:1) [golgi membrane]
   Genes: IPT1 [YDR072C]

620. inositolphosphotransferase (PI (1-18:1, 2-16:1) MIPC-B (C24))
   mannosylinositol phosphorylceramide B (C24) [golgi] + 1-phosphatidyl-1D-myo-inositol (1-18:1, 2-16:1) [golgi membrane] -> inositol phosphomannosylinositol phosphoceramide B (C24) [golgi] + diglyceride (1-18:1, 2-16:1) [golgi membrane]
   Genes: IPT1 [YDR072C]

621. inositolphosphotransferase (PI (1-18:1, 2-16:1) MIPC-B (C26))
   mannosylinositol phosphorylceramide B (C26) [golgi] + 1-phosphatidyl-1D-myo-inositol (1-18:1, 2-16:1) [golgi membrane] -> inositol phosphomannosylinositol phosphoceramide B (C26) [golgi] + diglyceride (1-18:1, 2-16:1) [golgi membrane]
   Genes: IPT1 [YDR072C]

622. inositolphosphotransferase (PI (1-18:1, 2-16:1) MIPC-C (C24))
   mannosylinositol phosphorylceramide C (C24) [golgi] + 1-phosphatidyl-1D-myo-inositol (1-18:1, 2-16:1) [golgi membrane] -> inositol phosphomannosylinositol phosphoceramide C (C24) [golgi] + diglyceride (1-18:1, 2-16:1) [golgi membrane]
   Genes: IPT1 [YDR072C]

623. inositolphosphotransferase (PI (1-18:1, 2-16:1) MIPC-C (C26))
   mannosylinositol phosphorylceramide C (C26) [golgi] + 1-phosphatidyl-1D-myo-inositol (1-18:1, 2-16:1) [golgi membrane] -> inositol phosphomannosylinositol phosphoceramide C (C26) [golgi] + diglyceride (1-18:1, 2-16:1) [golgi membrane]
   Genes: IPT1 [YDR072C]

624. inositolphosphotransferase (PI (1-18:1, 2-16:1) MIPC-D (C24))
   mannosylinositol phosphorylceramide D (C24) [golgi] + 1-phosphatidyl-1D-myo-inositol (1-18:1, 2-16:1) [golgi membrane] -> inositol phosphomannosylinositol phosphoceramide D (C24) [golgi] + diglyceride (1-18:1, 2-16:1) [golgi membrane]
   Genes: IPT1 [YDR072C]

625. inositolphosphotransferase (PI (1-18:1, 2-16:1) MIPC-D (C26))
   mannosylinositol phosphorylceramide D (C26) [golgi] + 1-phosphatidyl-1D-myo-inositol (1-18:1, 2-16:1) [golgi membrane] -> inositol phosphomannosylinositol phosphoceramide D (C26) [golgi] + diglyceride (1-18:1, 2-16:1) [golgi membrane]
   Genes: IPT1 [YDR072C]

626. IPC synthase (PI (1-18:1, 2-16:1) ceramide-1 (C24))
   ceramide-1 (C24) [golgi] + 1-phosphatidyl-1D-myo-inositol (1-18:1, 2-16:1) [golgi membrane] -> inositol-P-ceramide A (C24) [golgi] + diglyceride (1-18:1, 2-16:1) [golgi membrane]
   Genes: KEI1 [YDR367W] and AUR1 [YKL004W]

627. IPC synthase (PI (1-18:1, 2-16:1) ceramide-1 (C26))
   ceramide-1 (C26) [golgi] + 1-phosphatidyl-1D-myo-inositol (1-18:1, 2-16:1) [golgi membrane] -> inositol-P-ceramide A (C26) [golgi] + diglyceride (1-18:1, 2-16:1) [golgi membrane]
   Genes: KEI1 [YDR367W] and AUR1 [YKL004W]

Subsystem: Transport